One subsystem of Lactobacillus salivarius strain KLA005 (Tjmoutinho/Lactobacillus), a genome-scale metabolic model of Ligilactobacillus salivarius: 13 reactions and 15 genes.
The model file names no subsystems; reactions are grouped by the subsystem or pathway that their identifiers have in BiGG, VMH, KEGG or MetaCyc, so a group may be only a fragment of its pathway.

reaction | equation | compartment | EC | gene rule | PMID
UDPglucose 4-epimerase | UDP-glucose <=> UDP-galactose | cytosol | 5.1.3.2 | 1624__SBML_DOTeSBML_DOT__peg_._1034 or 1624__SBML_DOTeSBML_DOT__peg_._1714 or 1624__SBML_DOTeSBML_DOT__peg_._898 | -
UDP-D-galactopyranose furanomutase | UDP-galactose <=> UDP-D-galacto-1,4-furanose | cytosol | 5.4.99.9 | 1624__SBML_DOTeSBML_DOT__peg_._739 | -
UTP:alpha-D-galactose-1-phosphate uridylyltransferase | UTP + D-Galactose 1-phosphate <=> PPi + UDP-galactose | cytosol | 2.7.7.10 | 1624__SBML_DOTeSBML_DOT__peg_._1783 or 1624__SBML_DOTeSBML_DOT__peg_._899 | -
Galactitol-1-phosphate:NAD oxidoreductase | NAD + Galactitol 1-phosphate <=> NADH + H+ + D-Tagatose 6-phosphate | cytosol | 1.1.1.-, 1.1.1.251 | (1624__SBML_DOTeSBML_DOT__peg_._1392 or 1624__SBML_DOTeSBML_DOT__peg_._1393) or (1624__SBML_DOTeSBML_DOT__peg_._1392 or 1624__SBML_DOTeSBML_DOT__peg_._1393) | -
UTP:D-Tagatose 6-phosphate 1-phosphotransferase | UTP + D-Tagatose 6-phosphate <=> UDP + H+ + D-Tagatose 1,6-biphosphate | cytosol | 2.7.1.11 | 1624__SBML_DOTeSBML_DOT__peg_._1926 or 1624__SBML_DOTeSBML_DOT__peg_._555 | -
CTP:D-Tagatose 6-phosphate 1-phosphotransferase | CTP + D-Tagatose 6-phosphate <=> H+ + CDP + D-Tagatose 1,6-biphosphate | cytosol | 2.7.1.11 | 1624__SBML_DOTeSBML_DOT__peg_._1926 or 1624__SBML_DOTeSBML_DOT__peg_._555 | -
ATP:D-tagatose-6-phosphate 1-phosphotransferase | ATP + D-Tagatose 6-phosphate <=> ADP + H+ + D-Tagatose 1,6-biphosphate | cytosol | 2.7.1.11, 2.7.1.144, 2.7.1.56 | 1624__SBML_DOTeSBML_DOT__peg_._928 or 1624__SBML_DOTeSBML_DOT__peg_._825 or (1624__SBML_DOTeSBML_DOT__peg_._1926 or 1624__SBML_DOTeSBML_DOT__peg_._555) or 1624__SBML_DOTeSBML_DOT__peg_._897 | -
ITP:D-Tagatose 6-phosphate 1-phosphotransferase | ITP + D-Tagatose 6-phosphate <=> H+ + IDP + D-Tagatose 1,6-biphosphate | cytosol | 2.7.1.11 | 1624__SBML_DOTeSBML_DOT__peg_._1926 or 1624__SBML_DOTeSBML_DOT__peg_._555 | -
a-galactosidase (stachyose) | H2O + Stachyose => Galactose + Melitose | cytosol | 3.2.1.22 | 1624__SBML_DOTeSBML_DOT__peg_._1048 or 1624__SBML_DOTeSBML_DOT__peg_._900 | -
melibiose galactohydrolase | H2O + Melibiose <=> D-Glucose + Galactose | cytosol | 3.2.1.22 | 1624__SBML_DOTeSBML_DOT__peg_._1048 or 1624__SBML_DOTeSBML_DOT__peg_._900 | -
ATP:D-galactose 1-phosphotransferase | ATP + Galactose <=> ADP + H+ + D-Galactose 1-phosphate | cytosol | 2.7.1.6 | 1624__SBML_DOTeSBML_DOT__peg_._897 | -
Raffinose galactohydrolase | H2O + Melitose => Sucrose + Galactose | cytosol | 3.2.1.22 | 1624__SBML_DOTeSBML_DOT__peg_._1048 or 1624__SBML_DOTeSBML_DOT__peg_._900 | -
rxn03838 | H2O + Manninotriose => Galactose + Melibiose | cytosol | 3.2.1.22 | 1624__SBML_DOTeSBML_DOT__peg_._1048 or 1624__SBML_DOTeSBML_DOT__peg_._900 | -

Subsystem: Galactose metabolism